Reactions with no subsystem in Nostoc punctiforme (strain ATCC 29133 / PCC 73102) (part 6 of 8)
Subsystem of Path2Models BMID000000140371, a genome-scale metabolic model of Nostoc punctiforme (strain ATCC 29133 / PCC 73102). It holds 860 reactions and 996 genes.

- pyruvate + 2-Hydroxyethyl-ThPP ⇌ H(+) + 2-acetyllactate + Thiamine diphosphate in the intracellular. 2-Acetolactate pyruvate-lyase (carboxylating) (EC 2.2.1.6), encoded by Npun_F1890 or Npun_F2094 or Npun_R1735 or Npun_R4630.
- H(+) + 2-acetyllactate + an oxidized electron acceptor ⇌ CO(2) + butane-2,3-dione + AH2 in the intracellular. MNXR63289_i, no gene assigned.
- AH2 + 2 retinal ⇌ an oxidized electron acceptor + 15,15'-dihydroxy-beta-carotene in the intracellular. MNXR61342_i (EC 1.14.99.36), encoded by MetaCyc_GJNP_292_MONOMER or MetaCyc_GJNP_757_MONOMER or MetaCyc_GJNP_2804_MONOMER.
- H2O + an oxidized electron acceptor + beta-carotene 15,15' epoxide ⇌ AH2 + dioxygen + all-trans-beta-carotene in the intracellular. MNXR61340_i (EC 1.14.99.36), encoded by MetaCyc_GJNP_292_MONOMER or MetaCyc_GJNP_757_MONOMER or MetaCyc_GJNP_2804_MONOMER.
- 2 H(+) + ascorbate + an oxidized electron acceptor ⇌ AH2 + Ascorbate radical in the intracellular. MNXR62255_i, no gene assigned.
- 2 H(+) + 3 AH2 + heme b + 3 dioxygen ⇌ Fe(2+) + 3 H2O + biliverdin(2-) + carbon monoxide + 3 an oxidized electron acceptor in the intracellular. MNXR61977_i (EC 1.14.99.3), encoded by MetaCyc_GJNP_626_MONOMER or MetaCyc_GJNP_4461_MONOMER.
- reduced ferredoxin + biliverdin(2-) ⇌ (3Z)-phycocyanobilin + oxidized ferredoxin in the intracellular. MNXR61467_i (EC 1.3.7.5), encoded by MetaCyc_GJNP_5441_MONOMER.
- thioredoxin + 2 oxidized ferredoxin ⇌ thioredoxin disulfide + 2 reduced ferredoxin in the intracellular. ferredoxin:thioredoxin disulfide oxidoreductase (EC 1.8.7.2), encoded by MetaCyc_GJNP_601_MONOMER or MetaCyc_GJNP_1112_MONOMER.
- reduced ferredoxin + an oxidized plastocyanin ⇌ oxidized ferredoxin + hnu + a reduced plastocyanin in the intracellular. plastocyanin:ferredoxin oxidoreductase (light-dependent) (EC 1.97.1.12), encoded by MetaCyc_GJNP_5022_MONOMER or MetaCyc_GJNP_5086_MONOMER.
- H(+) + 2 reduced ferredoxin + NADP(+) ⇌ 2 oxidized ferredoxin + NADPH in the intracellular. Ferredoxin:NADP+ oxidoreductase (EC 1.18.1.2), encoded by MetaCyc_GJNP_2660_MONOMER.
- reduced ferredoxin + 15,16-dihydrobiliverdin ⇌ oxidized ferredoxin + (3Z)-phycoerythrobilin in the intracellular. MNXR61466_i (EC 1.3.7.3), encoded by MetaCyc_GJNP_712_MONOMER.
- reduced ferredoxin + biliverdin(2-) ⇌ 15,16-dihydrobiliverdin in the intracellular. MNXR61465_i (EC 1.3.7.2), encoded by MetaCyc_GJNP_713_MONOMER.
- thioredoxin ⇌ thioredoxin disulfide + 2 e(-) in the intracellular. MNXR64198_i, no gene assigned.
- 2 H(+) + 2 NADP(+) + 4 e(-) ⇌ 2 NADPH in the intracellular. MNXR63718_i, encoded by MetaCyc_GJNP_5022_MONOMER or MetaCyc_GJNP_5086_MONOMER.
- thioredoxin + a protein-L-methionine-(S)-S-oxide ⇌ thioredoxin disulfide + H2O + L-methionine zwitterion in the intracellular. MNXR63596_i (EC 1.8.4.11), encoded by MetaCyc_GJNP_2155_MONOMER or MetaCyc_GJNP_2156_MONOMER or MetaCyc_GJNP_4114_MONOMER.
- thioredoxin + a protein-L-methionine-(R)-S-oxide ⇌ thioredoxin disulfide + H2O + L-methionine zwitterion in the intracellular. MNXR61474_i (EC 1.8.4.12), encoded by MetaCyc_GJNP_1807_MONOMER or MetaCyc_GJNP_2155_MONOMER or MetaCyc_GJNP_2156_MONOMER.
- 2 Fe(2+) + 2 dioxygen ⇌ 2 Fe(3+) + 2 superoxide in the intracellular. MNXR22215_i, no gene assigned.
- H(+) + Fe(2+) + hydrogen peroxide ⇌ Fe(3+) + H2O + hydroxyl in the intracellular. MNXR62621_i, no gene assigned.
- H(+) + 8-oxo-dGTP ⇌ dGTP(3-) + hydroxyl in the intracellular. MNXR62372_i, no gene assigned.
- H(+) + 8-oxo-GTP ⇌ GTP + hydroxyl in the intracellular. MNXR62371_i, no gene assigned.
- H2O + dGTP(3-) + an oxidized flavodoxin ⇌ a reduced flavodoxin + GTP in the intracellular. MNXR24366_i, no gene assigned.
- H2O + an oxidized flavodoxin + dUTP(3-) ⇌ UTP (3-) + a reduced flavodoxin in the intracellular. MNXR24364_i, no gene assigned.
- H2O + dCTP(3-) + an oxidized flavodoxin ⇌ a reduced flavodoxin + CTP(3-) in the intracellular. MNXR24363_i, no gene assigned.
- 7-oxoheptanoyl-[acyl-carrier-protein]: + an oxidized flavodoxin + H2O ⇌ a pimelyl-[acp] + a reduced flavodoxin + H(+) in the intracellular. RXN-13837, no gene assigned.
- acyl-[acyl-carrier protein] + 2 a reduced flavodoxin + 3 dioxygen ⇌ a pimelyl-[acp] + an n-alkanal + 2 an oxidized flavodoxin + 3 H2O + H(+) in the intracellular. RXN-13834, no gene assigned.
- H(+) + a 2-alkenal + NADPH ⇌ an n-alkanal + NADP(+) in the intracellular. n-alkanal:NADP+ 2-oxidoreductase (EC 1.3.1.74), encoded by MetaCyc_GJNP_6689_MONOMER or MetaCyc_GJNP_1432_MONOMER.
- a 7,8-dihydroxy-long-chain acyl-[acp]: + dioxygen + a reduced flavodoxin ⇌ 7-oxoheptanoyl-[acyl-carrier-protein]: + an n-alkanal + 2 H2O + an oxidized flavodoxin in the intracellular. RXN-13991, no gene assigned.
- a 7-hydroxy-long-chain acyl-[acp]: + a reduced flavodoxin + dioxygen ⇌ a 7,8-dihydroxy-long-chain acyl-[acp]: + an oxidized flavodoxin + H2O in the intracellular. RXN-13836, no gene assigned.
- acyl-[acyl-carrier protein] + a reduced flavodoxin + dioxygen ⇌ a 7-hydroxy-long-chain acyl-[acp]: + an oxidized flavodoxin + H2O in the intracellular. RXN-13835, no gene assigned.
- H(+) + an oxidized flavodoxin + NADPH ⇌ a reduced flavodoxin + NADP(+) in the intracellular. MNXR20356_i (EC 1.18.1.2), encoded by MetaCyc_GJNP_2660_MONOMER.
- H2O + dATP + an oxidized flavodoxin ⇌ ATP + a reduced flavodoxin in the intracellular. MNXR24365_i, no gene assigned.
- H(+) + a 3-oxo-petroslinoyl-[acp] + NADPH ⇌ a (R)-3-hydroxypetroselinoyl-[acp] + NADP(+) in the intracellular. MNXR23888_i (EC 1.1.1.100), no gene assigned.
- H(+) + a cis-delta13-3-oxo-C32:1-[acp] + NADPH ⇌ a cis-delta13-3-hydroxyC32:1-[acp] + NADP(+) in the intracellular. MNXR64039_i (EC 1.1.1.100), no gene assigned.
- H(+) + a cis-delta15-3-oxo-C34:1-[acp] + NADPH ⇌ a cis-delta15-3-hydroxyC34:1-[acp] + NADP(+) in the intracellular. MNXR64051_i (EC 1.1.1.100), no gene assigned.
- H(+) + a cis,cis-delta19,37-3-oxo-C56:2-[acp] + NADPH ⇌ a cis,cis-delta19,37-3-hydroxy-C56:2-[acp] + NADP(+) in the intracellular. MNXR64059_i (EC 1.1.1.100), encoded by MetaCyc_GJNP_38_MONOMER or MetaCyc_GJNP_194_MONOMER or MetaCyc_GJNP_198_MONOMER or MetaCyc_GJNP_199_MONOMER or MetaCyc_GJNP_226_MONOMER or MetaCyc_GJNP_558_MONOMER or MetaCyc_GJNP_562_MONOMER or MetaCyc_GJNP_564_MONOMER or MetaCyc_GJNP_593_MONOMER or MetaCyc_GJNP_602_MONOMER or MetaCyc_GJNP_689_MONOMER or MetaCyc_GJNP_999_MONOMER or MetaCyc_GJNP_1237_MONOMER or MetaCyc_GJNP_1284_MONOMER or MetaCyc_GJNP_1672_MONOMER or MetaCyc_GJNP_1753_MONOMER or MetaCyc_GJNP_1929_MONOMER or MetaCyc_GJNP_1941_MONOMER or MetaCyc_GJNP_2039_MONOMER or MetaCyc_GJNP_2052_MONOMER or MetaCyc_GJNP_2146_MONOMER or MetaCyc_GJNP_2165_MONOMER or MetaCyc_GJNP_2273_MONOMER or MetaCyc_GJNP_2570_MONOMER or MetaCyc_GJNP_2590_MONOMER or MetaCyc_GJNP_3016_MONOMER or MetaCyc_GJNP_3018_MONOMER or MetaCyc_GJNP_3071_MONOMER or MetaCyc_GJNP_3253_MONOMER or MetaCyc_GJNP_3255_MONOMER or MetaCyc_GJNP_3347_MONOMER or MetaCyc_GJNP_3579_MONOMER or MetaCyc_GJNP_3974_MONOMER or MetaCyc_GJNP_4671_MONOMER or MetaCyc_GJNP_5206_MONOMER or MetaCyc_GJNP_5922_MONOMER or MetaCyc_GJNP_6122_MONOMER or MetaCyc_GJNP_6411_MONOMER or MetaCyc_GJNP_6441_MONOMER.
- H(+) + a cis,cis-delta15,27-3-oxo-C46:2-[acp] + NADPH ⇌ a cis,cis-delta15,27-3-hydroxyC46:2-[acp] + NADP(+) in the intracellular. MNXR64065_i (EC 1.1.1.100), encoded by MetaCyc_GJNP_38_MONOMER or MetaCyc_GJNP_194_MONOMER or MetaCyc_GJNP_198_MONOMER or MetaCyc_GJNP_199_MONOMER or MetaCyc_GJNP_226_MONOMER or MetaCyc_GJNP_558_MONOMER or MetaCyc_GJNP_562_MONOMER or MetaCyc_GJNP_564_MONOMER or MetaCyc_GJNP_593_MONOMER or MetaCyc_GJNP_602_MONOMER or MetaCyc_GJNP_689_MONOMER or MetaCyc_GJNP_999_MONOMER or MetaCyc_GJNP_1237_MONOMER or MetaCyc_GJNP_1284_MONOMER or MetaCyc_GJNP_1672_MONOMER or MetaCyc_GJNP_1753_MONOMER or MetaCyc_GJNP_1929_MONOMER or MetaCyc_GJNP_1941_MONOMER or MetaCyc_GJNP_2039_MONOMER or MetaCyc_GJNP_2052_MONOMER or MetaCyc_GJNP_2146_MONOMER or MetaCyc_GJNP_2165_MONOMER or MetaCyc_GJNP_2273_MONOMER or MetaCyc_GJNP_2570_MONOMER or MetaCyc_GJNP_2590_MONOMER or MetaCyc_GJNP_3016_MONOMER or MetaCyc_GJNP_3018_MONOMER or MetaCyc_GJNP_3071_MONOMER or MetaCyc_GJNP_3253_MONOMER or MetaCyc_GJNP_3255_MONOMER or MetaCyc_GJNP_3347_MONOMER or MetaCyc_GJNP_3579_MONOMER or MetaCyc_GJNP_3974_MONOMER or MetaCyc_GJNP_4671_MONOMER or MetaCyc_GJNP_5206_MONOMER or MetaCyc_GJNP_5922_MONOMER or MetaCyc_GJNP_6122_MONOMER or MetaCyc_GJNP_6411_MONOMER or MetaCyc_GJNP_6441_MONOMER.
- H(+) + a cis,cis-delta9,27-3-oxo-C46:2-[acp] + NADPH ⇌ a cis,cis-delta9,27-3-hydroxyC46:2-[acp] + NADP(+) in the intracellular. MNXR64073_i (EC 1.1.1.100), encoded by MetaCyc_GJNP_38_MONOMER or MetaCyc_GJNP_194_MONOMER or MetaCyc_GJNP_198_MONOMER or MetaCyc_GJNP_199_MONOMER or MetaCyc_GJNP_226_MONOMER or MetaCyc_GJNP_558_MONOMER or MetaCyc_GJNP_562_MONOMER or MetaCyc_GJNP_564_MONOMER or MetaCyc_GJNP_593_MONOMER or MetaCyc_GJNP_602_MONOMER or MetaCyc_GJNP_689_MONOMER or MetaCyc_GJNP_999_MONOMER or MetaCyc_GJNP_1237_MONOMER or MetaCyc_GJNP_1284_MONOMER or MetaCyc_GJNP_1672_MONOMER or MetaCyc_GJNP_1753_MONOMER or MetaCyc_GJNP_1929_MONOMER or MetaCyc_GJNP_1941_MONOMER or MetaCyc_GJNP_2039_MONOMER or MetaCyc_GJNP_2052_MONOMER or MetaCyc_GJNP_2146_MONOMER or MetaCyc_GJNP_2165_MONOMER or MetaCyc_GJNP_2273_MONOMER or MetaCyc_GJNP_2570_MONOMER or MetaCyc_GJNP_2590_MONOMER or MetaCyc_GJNP_3016_MONOMER or MetaCyc_GJNP_3018_MONOMER or MetaCyc_GJNP_3071_MONOMER or MetaCyc_GJNP_3253_MONOMER or MetaCyc_GJNP_3255_MONOMER or MetaCyc_GJNP_3347_MONOMER or MetaCyc_GJNP_3579_MONOMER or MetaCyc_GJNP_3974_MONOMER or MetaCyc_GJNP_4671_MONOMER or MetaCyc_GJNP_5206_MONOMER or MetaCyc_GJNP_5922_MONOMER or MetaCyc_GJNP_6122_MONOMER or MetaCyc_GJNP_6411_MONOMER or MetaCyc_GJNP_6441_MONOMER.
- H(+) + a cis-delta7-3-oxo-C26:1-[acp] + NADPH ⇌ a cis-delta7-3-hydroxyC26:1-[acp] + NADP(+) in the intracellular. MNXR64052_i (EC 1.1.1.100), no gene assigned.
- H(+) + a cis,cis-delta13,31-3-oxo-C50:2-[acp] + NADPH ⇌ a cis,cis-delta13,31-3-hydroxy C50:2-[acp] + NADP(+) in the intracellular. MNXR64011_i (EC 1.1.1.100), encoded by MetaCyc_GJNP_38_MONOMER or MetaCyc_GJNP_194_MONOMER or MetaCyc_GJNP_198_MONOMER or MetaCyc_GJNP_199_MONOMER or MetaCyc_GJNP_226_MONOMER or MetaCyc_GJNP_558_MONOMER or MetaCyc_GJNP_562_MONOMER or MetaCyc_GJNP_564_MONOMER or MetaCyc_GJNP_593_MONOMER or MetaCyc_GJNP_602_MONOMER or MetaCyc_GJNP_689_MONOMER or MetaCyc_GJNP_999_MONOMER or MetaCyc_GJNP_1237_MONOMER or MetaCyc_GJNP_1284_MONOMER or MetaCyc_GJNP_1672_MONOMER or MetaCyc_GJNP_1753_MONOMER or MetaCyc_GJNP_1929_MONOMER or MetaCyc_GJNP_1941_MONOMER or MetaCyc_GJNP_2039_MONOMER or MetaCyc_GJNP_2052_MONOMER or MetaCyc_GJNP_2146_MONOMER or MetaCyc_GJNP_2165_MONOMER or MetaCyc_GJNP_2273_MONOMER or MetaCyc_GJNP_2570_MONOMER or MetaCyc_GJNP_2590_MONOMER or MetaCyc_GJNP_3016_MONOMER or MetaCyc_GJNP_3018_MONOMER or MetaCyc_GJNP_3071_MONOMER or MetaCyc_GJNP_3253_MONOMER or MetaCyc_GJNP_3255_MONOMER or MetaCyc_GJNP_3347_MONOMER or MetaCyc_GJNP_3579_MONOMER or MetaCyc_GJNP_3974_MONOMER or MetaCyc_GJNP_4671_MONOMER or MetaCyc_GJNP_5206_MONOMER or MetaCyc_GJNP_5922_MONOMER or MetaCyc_GJNP_6122_MONOMER or MetaCyc_GJNP_6411_MONOMER or MetaCyc_GJNP_6441_MONOMER.
- H(+) + a cis,cis-delta9,21-3-oxo-C40:2-[acp] + NADPH ⇌ a cis,cis-delta9,21-3-hydroxyC40:2-[acp] + NADP(+) in the intracellular. MNXR64037_i (EC 1.1.1.100), encoded by MetaCyc_GJNP_38_MONOMER or MetaCyc_GJNP_194_MONOMER or MetaCyc_GJNP_198_MONOMER or MetaCyc_GJNP_199_MONOMER or MetaCyc_GJNP_226_MONOMER or MetaCyc_GJNP_558_MONOMER or MetaCyc_GJNP_562_MONOMER or MetaCyc_GJNP_564_MONOMER or MetaCyc_GJNP_593_MONOMER or MetaCyc_GJNP_602_MONOMER or MetaCyc_GJNP_689_MONOMER or MetaCyc_GJNP_999_MONOMER or MetaCyc_GJNP_1237_MONOMER or MetaCyc_GJNP_1284_MONOMER or MetaCyc_GJNP_1672_MONOMER or MetaCyc_GJNP_1753_MONOMER or MetaCyc_GJNP_1929_MONOMER or MetaCyc_GJNP_1941_MONOMER or MetaCyc_GJNP_2039_MONOMER or MetaCyc_GJNP_2052_MONOMER or MetaCyc_GJNP_2146_MONOMER or MetaCyc_GJNP_2165_MONOMER or MetaCyc_GJNP_2273_MONOMER or MetaCyc_GJNP_2570_MONOMER or MetaCyc_GJNP_2590_MONOMER or MetaCyc_GJNP_3016_MONOMER or MetaCyc_GJNP_3018_MONOMER or MetaCyc_GJNP_3071_MONOMER or MetaCyc_GJNP_3253_MONOMER or MetaCyc_GJNP_3255_MONOMER or MetaCyc_GJNP_3347_MONOMER or MetaCyc_GJNP_3579_MONOMER or MetaCyc_GJNP_3974_MONOMER or MetaCyc_GJNP_4671_MONOMER or MetaCyc_GJNP_5206_MONOMER or MetaCyc_GJNP_5922_MONOMER or MetaCyc_GJNP_6122_MONOMER or MetaCyc_GJNP_6411_MONOMER or MetaCyc_GJNP_6441_MONOMER.
- H(+) + a cis,cis-delta17,35-3-oxo-C54:2-[acp] + NADPH ⇌ a cis,cis-delta17,35-3-hydroxyC54:2-[acp] + NADP(+) in the intracellular. MNXR64025_i (EC 1.1.1.100), encoded by MetaCyc_GJNP_38_MONOMER or MetaCyc_GJNP_194_MONOMER or MetaCyc_GJNP_198_MONOMER or MetaCyc_GJNP_199_MONOMER or MetaCyc_GJNP_226_MONOMER or MetaCyc_GJNP_558_MONOMER or MetaCyc_GJNP_562_MONOMER or MetaCyc_GJNP_564_MONOMER or MetaCyc_GJNP_593_MONOMER or MetaCyc_GJNP_602_MONOMER or MetaCyc_GJNP_689_MONOMER or MetaCyc_GJNP_999_MONOMER or MetaCyc_GJNP_1237_MONOMER or MetaCyc_GJNP_1284_MONOMER or MetaCyc_GJNP_1672_MONOMER or MetaCyc_GJNP_1753_MONOMER or MetaCyc_GJNP_1929_MONOMER or MetaCyc_GJNP_1941_MONOMER or MetaCyc_GJNP_2039_MONOMER or MetaCyc_GJNP_2052_MONOMER or MetaCyc_GJNP_2146_MONOMER or MetaCyc_GJNP_2165_MONOMER or MetaCyc_GJNP_2273_MONOMER or MetaCyc_GJNP_2570_MONOMER or MetaCyc_GJNP_2590_MONOMER or MetaCyc_GJNP_3016_MONOMER or MetaCyc_GJNP_3018_MONOMER or MetaCyc_GJNP_3071_MONOMER or MetaCyc_GJNP_3253_MONOMER or MetaCyc_GJNP_3255_MONOMER or MetaCyc_GJNP_3347_MONOMER or MetaCyc_GJNP_3579_MONOMER or MetaCyc_GJNP_3974_MONOMER or MetaCyc_GJNP_4671_MONOMER or MetaCyc_GJNP_5206_MONOMER or MetaCyc_GJNP_5922_MONOMER or MetaCyc_GJNP_6122_MONOMER or MetaCyc_GJNP_6411_MONOMER or MetaCyc_GJNP_6441_MONOMER.
- H(+) + a cis,cis-delta5,17-3-oxo-C36:2-[acp] + NADPH ⇌ a cis,cis-delta5,17-3-hydroxyC36:2[acp] + NADP(+) in the intracellular. MNXR64058_i (EC 1.1.1.100), encoded by MetaCyc_GJNP_38_MONOMER or MetaCyc_GJNP_194_MONOMER or MetaCyc_GJNP_198_MONOMER or MetaCyc_GJNP_199_MONOMER or MetaCyc_GJNP_226_MONOMER or MetaCyc_GJNP_558_MONOMER or MetaCyc_GJNP_562_MONOMER or MetaCyc_GJNP_564_MONOMER or MetaCyc_GJNP_593_MONOMER or MetaCyc_GJNP_602_MONOMER or MetaCyc_GJNP_689_MONOMER or MetaCyc_GJNP_999_MONOMER or MetaCyc_GJNP_1237_MONOMER or MetaCyc_GJNP_1284_MONOMER or MetaCyc_GJNP_1672_MONOMER or MetaCyc_GJNP_1753_MONOMER or MetaCyc_GJNP_1929_MONOMER or MetaCyc_GJNP_1941_MONOMER or MetaCyc_GJNP_2039_MONOMER or MetaCyc_GJNP_2052_MONOMER or MetaCyc_GJNP_2146_MONOMER or MetaCyc_GJNP_2165_MONOMER or MetaCyc_GJNP_2273_MONOMER or MetaCyc_GJNP_2570_MONOMER or MetaCyc_GJNP_2590_MONOMER or MetaCyc_GJNP_3016_MONOMER or MetaCyc_GJNP_3018_MONOMER or MetaCyc_GJNP_3071_MONOMER or MetaCyc_GJNP_3253_MONOMER or MetaCyc_GJNP_3255_MONOMER or MetaCyc_GJNP_3347_MONOMER or MetaCyc_GJNP_3579_MONOMER or MetaCyc_GJNP_3974_MONOMER or MetaCyc_GJNP_4671_MONOMER or MetaCyc_GJNP_5206_MONOMER or MetaCyc_GJNP_5922_MONOMER or MetaCyc_GJNP_6122_MONOMER or MetaCyc_GJNP_6411_MONOMER or MetaCyc_GJNP_6441_MONOMER.
- H(+) + a cis,cis-delta11,23-3-oxo-C42:2-[acp] + NADPH ⇌ a cis,cis-delta11,23-3-hydroxyC42:2-[acp] + NADP(+) in the intracellular. MNXR64075_i (EC 1.1.1.100), encoded by MetaCyc_GJNP_38_MONOMER or MetaCyc_GJNP_194_MONOMER or MetaCyc_GJNP_198_MONOMER or MetaCyc_GJNP_199_MONOMER or MetaCyc_GJNP_226_MONOMER or MetaCyc_GJNP_558_MONOMER or MetaCyc_GJNP_562_MONOMER or MetaCyc_GJNP_564_MONOMER or MetaCyc_GJNP_593_MONOMER or MetaCyc_GJNP_602_MONOMER or MetaCyc_GJNP_689_MONOMER or MetaCyc_GJNP_999_MONOMER or MetaCyc_GJNP_1237_MONOMER or MetaCyc_GJNP_1284_MONOMER or MetaCyc_GJNP_1672_MONOMER or MetaCyc_GJNP_1753_MONOMER or MetaCyc_GJNP_1929_MONOMER or MetaCyc_GJNP_1941_MONOMER or MetaCyc_GJNP_2039_MONOMER or MetaCyc_GJNP_2052_MONOMER or MetaCyc_GJNP_2146_MONOMER or MetaCyc_GJNP_2165_MONOMER or MetaCyc_GJNP_2273_MONOMER or MetaCyc_GJNP_2570_MONOMER or MetaCyc_GJNP_2590_MONOMER or MetaCyc_GJNP_3016_MONOMER or MetaCyc_GJNP_3018_MONOMER or MetaCyc_GJNP_3071_MONOMER or MetaCyc_GJNP_3253_MONOMER or MetaCyc_GJNP_3255_MONOMER or MetaCyc_GJNP_3347_MONOMER or MetaCyc_GJNP_3579_MONOMER or MetaCyc_GJNP_3974_MONOMER or MetaCyc_GJNP_4671_MONOMER or MetaCyc_GJNP_5206_MONOMER or MetaCyc_GJNP_5922_MONOMER or MetaCyc_GJNP_6122_MONOMER or MetaCyc_GJNP_6411_MONOMER or MetaCyc_GJNP_6441_MONOMER.
- 3 H(+) + NADP(+) + divinyl protochlorophyllide a ⇌ NADPH + 131-oxo-magnesium-protoporphyrin IX 13-monomethyl ester in the intracellular. MNXR37828_i (EC 1.14.13.-), no gene assigned.
- 3 H(+) + NADP(+) + 131-oxo-magnesium-protoporphyrin IX 13-monomethyl ester ⇌ NADPH + 131-hydroxy-magnesium-protoporphyrin IX 13-monomethyl ester in the intracellular. MNXR37827_i (EC 1.14.13.-), no gene assigned.
- H2O + NADPH + magnesium-protoporphyrin IX 13-monomethyl ester ⇌ 3 H(+) + NADP(+) + 131-hydroxy-magnesium-protoporphyrin IX 13-monomethyl ester in the intracellular. MNXR52397_i (EC 1.14.13.-), no gene assigned.
- 3 H(+) + acetyl-CoA(4-) + NADPH + 3 malonyl-CoA ⇌ 4 CoA + 3 CO(2) + H2O + 6-methylsalicylate + NADP(+) in the intracellular. MNXR61502_i (EC 2.3.1.165), encoded by MetaCyc_GJNP_2022_MONOMER or MetaCyc_GJNP_3065_MONOMER.
- H(+) + formate ⇌ CO(2) + H2 in the intracellular. R09094, encoded by MetaCyc_GJNP_1493_MONOMER.
- H(+) + 3-methyl-2-oxobutanoate ⇌ CO(2) + isobutyraldehyde in the intracellular. MNXR22886_i (EC 4.1.1.72), encoded by MetaCyc_GJNP_2064_MONOMER.
- CO(2) + a 3-oxo-hexanoyl-[acp] + holo-[acyl-carrier protein] ⇌ a butyryl-[acp] + a malonyl-[acp] in the intracellular. MNXR37880_i (EC 2.3.1.41), encoded by MetaCyc_GJNP_99_MONOMER or MetaCyc_GJNP_2007_MONOMER or MetaCyc_GJNP_2011_MONOMER or MetaCyc_GJNP_2012_MONOMER or MetaCyc_GJNP_2030_MONOMER or MetaCyc_GJNP_2037_MONOMER or MetaCyc_GJNP_3512_MONOMER or MetaCyc_GJNP_4434_MONOMER or MetaCyc_GJNP_5175_MONOMER.
- a cis-delta7-C26:1-[acp] + a malonyl-[acp] ⇌ a cis-delta9-3-oxo-C28:1-[acp] + CO(2) + holo-[acyl-carrier protein] in the intracellular. MNXR64033_i (EC 2.3.1.41), encoded by MetaCyc_GJNP_99_MONOMER or MetaCyc_GJNP_2007_MONOMER or MetaCyc_GJNP_2011_MONOMER or MetaCyc_GJNP_2012_MONOMER or MetaCyc_GJNP_2030_MONOMER or MetaCyc_GJNP_2037_MONOMER or MetaCyc_GJNP_3512_MONOMER or MetaCyc_GJNP_4434_MONOMER or MetaCyc_GJNP_5175_MONOMER.
- a cis-delta15-C34:1-[acp] + a malonyl-[acp] ⇌ a cis-delta17-3-oxo-C36:1-[acp] + CO(2) + holo-[acyl-carrier protein] in the intracellular. MNXR64084_i (EC 2.3.1.41), encoded by MetaCyc_GJNP_99_MONOMER or MetaCyc_GJNP_2007_MONOMER or MetaCyc_GJNP_2011_MONOMER or MetaCyc_GJNP_2012_MONOMER or MetaCyc_GJNP_2030_MONOMER or MetaCyc_GJNP_2037_MONOMER or MetaCyc_GJNP_3512_MONOMER or MetaCyc_GJNP_4434_MONOMER or MetaCyc_GJNP_5175_MONOMER.
- a cis-delta17-C36:1-[acp] + a malonyl-[acp] ⇌ a cis-delta19-3-oxo-C38:1-[acp] + CO(2) + holo-[acyl-carrier protein] in the intracellular. MNXR64009_i (EC 2.3.1.41), encoded by MetaCyc_GJNP_99_MONOMER or MetaCyc_GJNP_2007_MONOMER or MetaCyc_GJNP_2011_MONOMER or MetaCyc_GJNP_2012_MONOMER or MetaCyc_GJNP_2030_MONOMER or MetaCyc_GJNP_2037_MONOMER or MetaCyc_GJNP_3512_MONOMER or MetaCyc_GJNP_4434_MONOMER or MetaCyc_GJNP_5175_MONOMER.
- a cis-delta11-3-oxo-C30:1-[acp] + CO(2) + holo-[acyl-carrier protein] ⇌ a cis-delta9-C28:1-[acp] + a malonyl-[acp] in the intracellular. MNXR64020_i (EC 2.3.1.41), encoded by MetaCyc_GJNP_99_MONOMER or MetaCyc_GJNP_2007_MONOMER or MetaCyc_GJNP_2011_MONOMER or MetaCyc_GJNP_2012_MONOMER or MetaCyc_GJNP_2030_MONOMER or MetaCyc_GJNP_2037_MONOMER or MetaCyc_GJNP_3512_MONOMER or MetaCyc_GJNP_4434_MONOMER or MetaCyc_GJNP_5175_MONOMER.
- a cis-delta5-C24:1-[acp] + a malonyl-[acp] ⇌ a cis-delta7-3-oxo-C26:1-[acp] + CO(2) + holo-[acyl-carrier protein] in the intracellular. MNXR64045_i (EC 2.3.1.41), encoded by MetaCyc_GJNP_99_MONOMER or MetaCyc_GJNP_2007_MONOMER or MetaCyc_GJNP_2011_MONOMER or MetaCyc_GJNP_2012_MONOMER or MetaCyc_GJNP_2030_MONOMER or MetaCyc_GJNP_2037_MONOMER or MetaCyc_GJNP_3512_MONOMER or MetaCyc_GJNP_4434_MONOMER or MetaCyc_GJNP_5175_MONOMER.
- CO(2) + a 3-oxo-palmitoyl-[acp] + holo-[acyl-carrier protein] ⇌ a myristoyl-[acp] + a malonyl-[acp] in the intracellular. MNXR37885_i (EC 2.3.1.41), no gene assigned.
- a cis-delta11-C30:1-[acp] + a malonyl-[acp] ⇌ a cis-delta13-3-oxo-C32:1-[acp] + CO(2) + holo-[acyl-carrier protein] in the intracellular. MNXR64034_i (EC 2.3.1.41), encoded by MetaCyc_GJNP_99_MONOMER or MetaCyc_GJNP_2007_MONOMER or MetaCyc_GJNP_2011_MONOMER or MetaCyc_GJNP_2012_MONOMER or MetaCyc_GJNP_2030_MONOMER or MetaCyc_GJNP_2037_MONOMER or MetaCyc_GJNP_3512_MONOMER or MetaCyc_GJNP_4434_MONOMER or MetaCyc_GJNP_5175_MONOMER.
- a cis-delta13-C32:1-[acp] + a malonyl-[acp] ⇌ a cis-delta15-3-oxo-C34:1-[acp] + CO(2) + holo-[acyl-carrier protein] in the intracellular. MNXR64047_i (EC 2.3.1.41), encoded by MetaCyc_GJNP_99_MONOMER or MetaCyc_GJNP_2007_MONOMER or MetaCyc_GJNP_2011_MONOMER or MetaCyc_GJNP_2012_MONOMER or MetaCyc_GJNP_2030_MONOMER or MetaCyc_GJNP_2037_MONOMER or MetaCyc_GJNP_3512_MONOMER or MetaCyc_GJNP_4434_MONOMER or MetaCyc_GJNP_5175_MONOMER.
- a cis-docos-3-enoyl-[acp] + a malonyl-[acp] ⇌ a cis-delta5-3-oxo-C24:1-[acp] + CO(2) + holo-[acyl-carrier protein] in the intracellular. MNXR64038_i (EC 2.3.1.41), encoded by MetaCyc_GJNP_99_MONOMER or MetaCyc_GJNP_2007_MONOMER or MetaCyc_GJNP_2011_MONOMER or MetaCyc_GJNP_2012_MONOMER or MetaCyc_GJNP_2030_MONOMER or MetaCyc_GJNP_2037_MONOMER or MetaCyc_GJNP_3512_MONOMER or MetaCyc_GJNP_4434_MONOMER or MetaCyc_GJNP_5175_MONOMER.
- CO(2) + an acetoacetyl-[acp] + holo-[acyl-carrier protein] ⇌ acetyl-[acyl-carrier protein] + a malonyl-[acp] in the intracellular. MNXR47463_i (EC 2.3.1.41), no gene assigned.
- a 3-oxo-glutaryl-[acp] methyl ester + CoA + CO(2) ⇌ a malonyl-[acp] + malonyl-CoA methyl ester in the intracellular. MNXR62388_i (EC 2.3.1.180), no gene assigned.
- S-adenosyl-L-homocysteine + malonyl-CoA methyl ester ⇌ S-adenosyl-L-methionine + malonyl-CoA in the intracellular. MNXR62389_i (EC 2.1.1.197), no gene assigned.
- H(+) + ADP + phosphate + malonyl-CoA ⇌ acetyl-CoA(4-) + ATP + bicarbonate in the intracellular. MNXR61852_i (EC 6.4.1.2), encoded by MetaCyc_GJNP_433_MONOMER or MetaCyc_GJNP_1673_MONOMER or MetaCyc_GJNP_2734_MONOMER.
- CoA + 3-oxo-5,6-dehydrosuberyl-CoA ⇌ acetyl-CoA(4-) + 2,3-dehydroadipyl-CoA in the intracellular. MNXR63950_i (EC 2.3.1.16, 2.3.1.n11), no gene assigned.
- H2O + 2,3-dehydroadipyl-CoA ⇌ 3-hydroxyadipyl-CoA in the intracellular. MNXR63951_i (EC 4.2.1.17), encoded by MetaCyc_GJNP_3068_MONOMER or MetaCyc_GJNP_3069_MONOMER.
- CoA + 3-oxoadipyl-CoA(5-) ⇌ acetyl-CoA(4-) + succinyl-CoA in the intracellular. MNXR63213_i (EC 2.3.1.174), no gene assigned.
- H(+) + a [2-oxoglutarate dehydrogenase E2 protein] N6-dihydrolipoyl-L-lysine + succinyl-CoA ⇌ CoA + a [2-oxoglutarate dehydrogenase E2 protein] N6-S-succinyldihydrolipoyl-L-lysine in the intracellular. MNXR63852_i (EC 2.3.1.61), encoded by MetaCyc_GJNP_2027_MONOMER or MetaCyc_GJNP_3064_MONOMER or MetaCyc_GJNP_6280_MONOMER.
- ADP + phosphate + succinyl-CoA ⇌ CoA + succinate(2-) + ATP in the intracellular. MNXR64187_i (EC 6.2.1.5), encoded by MetaCyc_GJNP_5057_MONOMER or MetaCyc_GJNP_5058_MONOMER.
- CoA + 1-O-acetylmaltose ⇌ acetyl-CoA(4-) + beta-maltose in the intracellular. MNXR37180_i (EC 2.3.1.79), encoded by MetaCyc_GJNP_2648_MONOMER or MetaCyc_GJNP_3843_MONOMER or MetaCyc_GJNP_5477_MONOMER.
- H2O + alpha-maltotriose ⇌ beta-maltose + alpha-D-glucose in the intracellular. MNXR39720_i (EC 3.2.1.20), encoded by MetaCyc_GJNP_2375_MONOMER or MetaCyc_GJNP_5572_MONOMER.
- beta-D-glucose + alpha-maltotetraose ⇌ alpha-maltotriose + beta-maltose in the intracellular. MNXR39730_i (EC 2.4.1.25), encoded by MetaCyc_GJNP_5683_MONOMER.
- linear maltodextrin + alpha-D-glucose ⇌ linear maltodextrin + beta-maltose in the intracellular. MNXR62566_i (EC 2.4.1.25), encoded by MetaCyc_GJNP_5683_MONOMER.
- H2O + cyclomaltodextrin ⇌ linear maltodextrin in the intracellular. MNXR61910_i (EC 3.2.1.54), encoded by MetaCyc_GJNP_5945_MONOMER.
- linear maltodextrin + phosphate ⇌ linear maltodextrin + alpha-D-glucose 1-phosphate(2-) in the intracellular. 1,4-alpha-D-Glucan:orthophosphate alpha-D-glucosyltransferase (EC 2.4.1.1), encoded by MetaCyc_GJNP_4997_MONOMER.
- H2O + glycogen ⇌ linear maltodextrin in the intracellular. MNXR63227_i (EC 3.2.1.68), encoded by MetaCyc_GJNP_4584_MONOMER.
- H2O + alpha-D-glucose 1-phosphate(2-) ⇌ D-glucopyranose + phosphate in the intracellular. D-Glucose-1-phosphate phosphohydrolase (EC 3.1.3.10), no gene assigned.
- alpha-maltotriose + glucan ⇌ D-glucopyranose + glucan in the intracellular. MNXR62592_i (EC 2.4.1.25), encoded by MetaCyc_GJNP_5683_MONOMER.
- limit dextrin + alpha-D-glucose 1-phosphate(2-) ⇌ glycogen + phosphate in the intracellular. MNXR61973_i (EC 2.4.1.1), encoded by MetaCyc_GJNP_4997_MONOMER.
- alpha-D-glucose ⇌ glycogen in the intracellular. MNXR61970_i (EC 2.4.1.18), encoded by MetaCyc_GJNP_163_MONOMER or MetaCyc_GJNP_251_MONOMER or MetaCyc_GJNP_1007_MONOMER or MetaCyc_GJNP_1991_MONOMER or MetaCyc_GJNP_6270_MONOMER.
- glycogen ⇌ a glucosylated glycogenin in the intracellular. MNXR22897_i (EC 2.4.1.18), no gene assigned.
- alpha-maltotetraose + alpha-D-glucose 1-phosphate(2-) ⇌ glycogen + phosphate in the intracellular. MNXR37145_i (EC 2.4.1.1), encoded by MetaCyc_GJNP_4997_MONOMER.
- a long-linear glucan + phosphate ⇌ a long-linear glucan + alpha-D-glucose 1-phosphate(2-) in the intracellular. MNXR37629_i (EC 2.4.1.1), encoded by MetaCyc_GJNP_4997_MONOMER.
- a long-linear glucan + alpha-D-glucose ⇌ a short glucan in the intracellular. MNXR22483_i (EC 2.4.1.25), encoded by MetaCyc_GJNP_5683_MONOMER.
- a linear malto-oligosaccharide + phosphate ⇌ a linear malto-oligosaccharide + alpha-D-glucose 1-phosphate(2-) in the intracellular. MNXR37560_i (EC 2.4.1.1), encoded by MetaCyc_GJNP_4997_MONOMER.
- an exposed unphosphorylated, (α-1,6)-branched malto-oligosaccharide tail on amylopectin + H2O ⇌ a linear malto-oligosaccharide + amylopectin in the intracellular. MNXR37545_i (EC 3.2.1.68), encoded by MetaCyc_GJNP_4584_MONOMER.
- alpha-D-glucose 1-phosphate(2-) ⇌ a debranched limit dextrin + phosphate in the intracellular. MNXR37839_i (EC 2.4.1.1), encoded by MetaCyc_GJNP_4997_MONOMER.
- H2O + limit dextrin ⇌ alpha-maltotetraose + a debranched limit dextrin in the intracellular. MNXR63884_i (EC 3.2.1.33), encoded by MetaCyc_GJNP_1754_MONOMER or MetaCyc_GJNP_5024_MONOMER or MetaCyc_GJNP_1412_MONOMER or MetaCyc_GJNP_5954_MONOMER.
- alpha-maltotriose + alpha-D-glucose 1-phosphate(2-) ⇌ alpha-maltotetraose + phosphate in the intracellular. MNXR39737_i (EC 2.4.1.1), encoded by MetaCyc_GJNP_4997_MONOMER.
- phosphate + alpha-D-glucose ⇌ alpha-D-glucose 1-phosphate(2-) + alpha-D-glucose in the intracellular. MNXR63885_i (EC 2.4.1.1), encoded by MetaCyc_GJNP_4997_MONOMER.
- alpha-D-glucose ⇌ starch in the intracellular. MNXR63373_i (EC 2.4.1.18), encoded by MetaCyc_GJNP_163_MONOMER or MetaCyc_GJNP_251_MONOMER or MetaCyc_GJNP_1007_MONOMER or MetaCyc_GJNP_1991_MONOMER or MetaCyc_GJNP_6270_MONOMER.
- alpha-maltose ⇌ starch + H2O in the intracellular. MNXR19727_i (EC 3.2.1.1, 3.2.1.133), encoded by MetaCyc_GJNP_344_MONOMER.
- cyclomaltodextrin ⇌ starch in the intracellular. MNXR62562_i (EC 2.4.1.19), encoded by MetaCyc_GJNP_13_MONOMER.
- H2O + alpha-maltose ⇌ 2 alpha-D-glucose in the intracellular. MNXR14493_i (EC 3.2.1.107, 3.2.1.20, 3.2.1.22, 3.2.1.48, 3.2.1.84), encoded by MetaCyc_GJNP_2375_MONOMER or MetaCyc_GJNP_5572_MONOMER.
- H2O + alpha-D-glucose ⇌ alpha-D-glucose + alpha-D-glucose in the intracellular. MNXR62020_i (EC 3.2.1.20), encoded by MetaCyc_GJNP_2375_MONOMER or MetaCyc_GJNP_5572_MONOMER.
- cyclomaltodextrin ⇌ alpha-D-glucose in the intracellular. MNXR61550_i (EC 2.4.1.19), encoded by MetaCyc_GJNP_13_MONOMER.
- H2O + nigerose ⇌ 2 alpha-D-glucose in the intracellular. MNXR14470_i (EC 3.2.1.-, 3.2.1.20, 3.2.1.3), encoded by MetaCyc_GJNP_87_MONOMER or MetaCyc_GJNP_126_MONOMER or MetaCyc_GJNP_211_MONOMER or MetaCyc_GJNP_1515_MONOMER or MetaCyc_GJNP_6171_MONOMER or MetaCyc_GJNP_6269_MONOMER.